Stanieria-Cyanosphaera (paromita98/RECONSTRUCTION-OF-GENOME-SCALE-METABOLIC-MODEL): tetrahydrofolate biosynthesis II
Organism: Stanieria cyanosphaera
4 reactions.

1. 10-Formyltetrahydrofolate:L-glutamate ligase (ADP-forming), EC 6.3.2.12
   ATP + L-Glutamate + 10-Formyltetrahydrofolate → Phosphate + H+ + ADP + 10-Formyl-THF-L-glutamate  (cytosol)
   MetaNetX MNXR107108

2. 2-amino-4-hydroxy-6-hydroxymethyl-7,8-dihydropteridine:4-aminobenzoate 2-amino-4-hydroxydihydropteridine-6-methenyltransferase, EC 2.5.1.15
   ABEE + 6-hydroxymethyl dihydropterin → H2O + Dihydropteroate  (cytosol)
   MetaNetX MNXR107926

3. 7,8-dihydropteroate:L-glutamate ligase (ADP-forming), EC 6.3.2.12
   ATP + L-Glutamate + Dihydropteroate → Phosphate + H+ + ADP + Dihydrofolate  (cytosol)
   MetaNetX MNXR97403

4. 2-amino-4-hydroxy-6-hydroxymethyl-7,8-dihydropteridine-diphosphate:4-aminobenzoate 2-amino-4-hydroxydihydropteridine-6-methenyltransferase, EC 2.5.1.15
   ABEE + 2-Amino-4-hydroxy-6-hydroxymethyl-7-8-dihydropteridinediphosphate → PPi + H+ + Dihydropteroate  (cytosol)
   MetaNetX MNXR97439